One subsystem of AA1 (Toepfer-Lab/C7-maize-syncom), a genome-scale metabolic model of an organism or community that the file does not name: 4 reactions and 2 genes.
The model file names no subsystems; reactions are grouped by the subsystem or pathway that their identifiers have in BiGG, VMH, KEGG or MetaCyc, so a group may be only a fragment of its pathway.

- H2O + Se-Adenosylselenohomocysteine -> Adenosine + Selenohomocysteine in the cytosol. Se-Adenosylselenohomocysteine hydrolase (EC 3.3.1.1), encoded by WP_079220650.1.
- H2O + Se-Adenosylselenohomocysteine <-> Adenosine + Selenohomocysteine in the cytosol. Se-Adenosylselenohomocysteine hydrolase (EC 3.3.1.1), no gene assigned.
- O-Acetyl-L-serine + Selenide -> Acetate + Selenocysteine in the cytosol. O3-Acetyl-L-serine acetate-lyase (adding hydrogen sulfide), cytosol (EC 2.5.1.47), no gene assigned.
- NADPH + Selenocysteine -> L-Alanine + NADP+ + Selenide in the cytosol. Selenocysteine lyase (nadph), encoded by WP_079220952.1.

Genes: WP_079220650.1, WP_079220952.1

Subsystem: Selenoamino acid metabolism